Lipopolysaccharide biosynthesis in Campylobacter jejuni jejuni ICDCCJ07004
Subsystem of AGORA 1.03 Campylobacter jejuni jejuni ICDCCJ07004, a genome-scale metabolic model of Campylobacter jejuni jejuni ICDCCJ07004. It holds 30 reactions and 16 genes.

1. 3-deoxy-D-manno-octulosonic-acid 8-phosphate synthease, reversible
   D-Arabinose 5-phosphate + H2O + Phosphoenolpyruvate <=> 3-Deoxy-D-manno-octulosonate 8-phosphate + phosphate  (cytosol)
   Genes: 6666666.58937.peg.443

2. 3-deoxy-manno-octulosonate-8-phosphatase, EC 3.1.3.45
   H2O + 3-Deoxy-D-manno-octulosonate 8-phosphate => 3-Deoxy-D-manno-2-octulosonate + phosphate  (cytosol)
   Genes: 6666666.58937.peg.698

3. 3-deoxy-manno-octulosonate cytidylyltransferase, EC 2.7.7.38
   CTP + 3-Deoxy-D-manno-2-octulosonate => CMP-3-deoxy-D-manno-octulosonate + Diphosphate  (cytosol)
   Genes: 6666666.58937.peg.936

4. 3-deoxy-D-manno-octulosonic acid transferase
   CMP-3-deoxy-D-manno-octulosonate + KDO-lipid IV(A) <=> CMP + H+ + KDO(2)-lipid IV(A)  (cytosol)

5. Endotoxin Synthesis (lauroyl transferase), EC 2.3.1.241
   Dodecanoyl-ACP (n-C12:0ACP) + KDO(2)-lipid IV(A) => acyl carrier protein + KDO(2)-lipid IV(A) with laurate  (cytosol)
   Genes: 6666666.58937.peg.1288

6. Endotoxin Synthesis (myristoyl transferase), EC 2.3.1.243
   KDO(2)-lipid IV(A) with laurate + Myristoyl-ACP (n-C14:0ACP) => acyl carrier protein + KDO(2)-lipid (A)  (cytosol)

7. heptosyltransferase I (LPS core synthesis), EC 2.4
   ADP-L-glycero-D-manno-heptose + KDO(2)-lipid (A) => ADP + H+ + heptosyl-kdo2-lipidA  (cytosol)
   Genes: 6666666.58937.peg.1286 or 6666666.58937.peg.1287

8. heptosyltransferase II (LPS core synthesis), EC 2
   ADP-L-glycero-D-manno-heptose + heptosyl-kdo2-lipidA => ADP + H+ + heptosyl-heptosyl-kdo2-lipidA  (cytosol)
   Genes: 6666666.58937.peg.1302

9. LPS heptose kinase I (LPS core synthesis)
   ATP + heptosyl-heptosyl-kdo2-lipidA => ADP + H+ + phospho-heptosyl-heptosyl-kdo2-lipidA  (cytosol)

10. heptosyltransferase III (LPS core synthesis)
   ADP-L-glycero-D-manno-heptose + phospho-heptosyl-heptosyl-kdo2-lipidA => ADP + H+ + heptosyl-phospho-heptosyl-heptosyl-kdo2-lipidA  (cytosol)

11. LPS heptose kinase II (LPS core synthesis)
   ATP + heptosyl-phospho-heptosyl-heptosyl-kdo2-lipidA => ADP + H+ + phospho-heptosyl-phospho-heptosyl-heptosyl-kdo2-lipidA  (cytosol)

12. 3-deoxy-D-manno-octulosonic acid transferase III (LPS core biosynthesis)
   CMP-3-deoxy-D-manno-octulosonate + phospho-heptosyl-phospho-heptosyl-heptosyl-kdo2-lipidA => CMP + H+ + kdo-phospho-heptosyl-phospho-heptosyl-heptosyl-kdo2-lipidA  (cytosol)

13. rhamnosyltransferase I (LPS core biosynthesis)
   dTDP-L-rhamnose + kdo-phospho-heptosyl-phospho-heptosyl-heptosyl-kdo2-lipidA => dTDP + H+ + inner core oligosaccharide lipid A (E coli)  (cytosol)

14. glucosyltransferase I (LPS core synthesis)
   inner core oligosaccharide lipid A (E coli) + UDPglucose => glucosyl-inner core oligosaccharide lipid A + H+ + UDP  (cytosol)

15. galactosyltransferase I (LPS core synthesis)
   glucosyl-inner core oligosaccharide lipid A + UDPglucose => galactosyl-glucosyl-inner core oligosaccharide lipid A + H+ + UDP  (cytosol)

16. glucosyltransferase II (LPS core synthesis)
   galactosyl-glucosyl-inner core oligosaccharide lipid A + UDPglucose => glucosyl-galactosyl-glucosyl-inner core oligosaccharide lipid A + H+ + UDP  (cytosol)

17. glucosyltransferase III (LPS core synthesis)
   glucosyl-galactosyl-glucosyl-inner core oligosaccharide lipid A + UDPglucose => glucosyl-glucosyl-galactosyl-glucosyl-inner core oligosaccharide lipid A + H+ + UDP  (cytosol)

18. heptosyltransferase IV (LPS core synthesis), EC 2.4.1.56
   ADP-L-glycero-D-manno-heptose + glucosyl-glucosyl-galactosyl-glucosyl-inner core oligosaccharide lipid A => ADP + core oligosaccharide lipid A + H+  (cytosol)

19. 3-deoxy-D-manno-octulosonic acid transferase, EC 2.4.99.12
   CMP-3-deoxy-D-manno-octulosonate + 2,3,23-Tetrakis(beta-hydroxymyristoyl)-D-glucosaminyl-1,6-beta-D-glucosamine 1,4-bisphosphate => CMP + H+ + KDO-lipid IV(A)  (cytosol)

20. sedoheptulose 7-phosphate isomerase (reversible)
   Sedoheptulose 7-phosphate <=> D-Glycero-D-manno-heptose 7-phosphate  (cytosol)
   Genes: 6666666.58937.peg.1589 or 6666666.58937.peg.1305

21. D-glycero-D-manno-heptose 7-phosphate kinase
   ATP + D-Glycero-D-manno-heptose 7-phosphate => ADP + D-Glycero-D-manno-heptose 1,7-bisphosphate + H+  (cytosol)
   Genes: 6666666.58937.peg.1306

22. D-glycero-D-manno-heptose 1,7-bisphosphate phosphatase
   D-Glycero-D-manno-heptose 1,7-bisphosphate + H2O => D-Glycero-D-manno-heptose 1-phosphate + phosphate  (cytosol)
   Genes: 6666666.58937.peg.1308

23. D-glycero-D-manno-hepose 1-phosphate adenyltransferase, EC 2.7.7.70
   ATP + D-Glycero-D-manno-heptose 1-phosphate + H+ => ADP-D-glycero-D-manno-heptose + Diphosphate  (cytosol)
   Genes: 6666666.58937.peg.1306

24. ADP-D-glycero-D-manno-heptose epimerase, EC 5.1.3.20
   ADP-D-glycero-D-manno-heptose => ADP-L-glycero-D-manno-heptose  (cytosol)
   Genes: 6666666.58937.peg.1307

25. dTDP-4-dehydrorhamnose reductase, reversible
   dTDP-4-dehydro-6-deoxy-L-mannose(2-) + H+ + NADPH <=> dTDP-L-rhamnose + NADP+  (cytosol)

26. UDP-3-O-acetylglucosamine deacetylase, EC 3.5.1.108
   H2O + UDP-3-O-(3-hydroxytetradecanoyl)-N-acetylglucosamine => acetate + UDP-3-O-(3-hydroxytetradecanoyl)-D-glucosamine  (cytosol)
   Genes: 6666666.58937.peg.188

27. UDP-3-O-(3-hydroxymyristoyl)glucosamine acyltransferase, EC 2.3.1.191
   (R)-3-Hydroxytetradecanoyl-[acyl-carrier protein] + UDP-3-O-(3-hydroxytetradecanoyl)-D-glucosamine => acyl carrier protein + H+ + UDP-2,3-bis(3-hydroxytetradecanoyl)glucosamine  (cytosol)
   Genes: 6666666.58937.peg.626

28. Lipid A disaccaride synthase, EC 2.4.1.182
   2,3-Bis(3-hydroxytetradecanoyl)-beta-D-glucosaminyl 1-phosphate + UDP-2,3-bis(3-hydroxytetradecanoyl)glucosamine => H+ + Lipid A Disaccharide + UDP  (cytosol)
   Genes: 6666666.58937.peg.344

29. Tetraacyldisaccharide 4kinase, EC 2.7.1.130
   ATP + Lipid A Disaccharide => ADP + H+ + 2,3,23-Tetrakis(beta-hydroxymyristoyl)-D-glucosaminyl-1,6-beta-D-glucosamine 1,4-bisphosphate  (cytosol)
   Genes: 6666666.58937.peg.934

30. UDP-sugar hydrolase, EC 3.6.1.54
   H2O + UDP-2,3-bis(3-hydroxytetradecanoyl)glucosamine => 2 H+ + 2,3-Bis(3-hydroxytetradecanoyl)-beta-D-glucosaminyl 1-phosphate + UMP  (cytosol)

Genes: 6666666.58937.peg.1307, 6666666.58937.peg.1288, 6666666.58937.peg.1306, 6666666.58937.peg.1308, 6666666.58937.peg.1286, 6666666.58937.peg.1287, 6666666.58937.peg.1302, 6666666.58937.peg.936, 6666666.58937.peg.698, 6666666.58937.peg.443, 6666666.58937.peg.344, 6666666.58937.peg.1589, 6666666.58937.peg.1305, 6666666.58937.peg.934, 6666666.58937.peg.626, 6666666.58937.peg.188